One subsystem of Path2Models BMID000000142650, a genome-scale metabolic model of Chlamydophila pneumoniae (strain LPCoLN): 49 reactions and 26 genes.
The model assigns no subsystems; reactions are grouped by the KEGG pathway of their KEGG reaction, so a group may be only a fragment of its pathway. Arrows are two-way because the pipeline did not curate directions.

1. ATP:UMP phosphotransferase, EC 2.7.4.14, 2.7.4.22, 2.7.4.25, 2.7.4.4
   UDP + ADP <-> ATP + UMP(2-)  (intracellular)
   Genes: CPK_ORF00102 or CPK_ORF01085

2. ATP:uridine 5'-phosphotransferase, EC 2.7.1.48
   H(+) + ADP + UMP(2-) <-> uridine + ATP  (intracellular)
   Genes: CPK_ORF00141

3. UTP:uridine 5'-phosphotransferase, EC 2.7.1.48
   2 H(+) + UDP + UMP(2-) <-> UTP (3-) + uridine  (intracellular)
   Genes: CPK_ORF00141

4. GTP:uridine 5'-phosphotransferase, EC 2.7.1.48
   H(+) + uridine + GTP <-> H(+) + GDP(2-) + UMP(2-)  (intracellular)
   Genes: CPK_ORF00141

5. GTP:cytidine 5'-phosphotransferase, EC 2.7.1.-, 2.7.1.48
   H(+) + cytidine + GTP <-> H(+) + GDP(2-) + CMP  (intracellular)
   Genes: CPK_ORF00141

6. ITP:uridine 5'-phosphotransferase, EC 2.7.1.48
   2 H(+) + UMP(2-) + IDP <-> uridine + ITP(3-)  (intracellular)
   Genes: CPK_ORF00141

7. ITP:cytidine 5'-phosphotransferase, EC 2.7.1.48
   2 H(+) + CMP + IDP <-> cytidine + ITP(3-)  (intracellular)
   Genes: CPK_ORF00141

8. ATP:cytidine 5'-phosphotransferase, EC 2.7.1.-, 2.7.1.48, 2.7.1.76
   H(+) + CMP + ADP <-> ATP + cytidine  (intracellular)
   Genes: CPK_ORF00141

9. UTP:cytidine 5'-phosphotransferase, EC 2.7.1.48
   2 H(+) + UDP + CMP <-> UTP (3-) + cytidine  (intracellular)
   Genes: CPK_ORF00141

10. dATP:cytidine 5'-phosphotransferase, EC 2.7.1.48
   H(+) + CMP + dADP <-> dATP + cytidine  (intracellular)
   Genes: CPK_ORF00141

11. dGTP:cytidine 5'-phosphotransferase, EC 2.7.1.48
   2 H(+) + CMP + dGDP <-> cytidine + dGTP(3-)  (intracellular)
   Genes: CPK_ORF00141

12. dTTP:cytidine 5'-phosphotransferase, EC 2.7.1.48
   2 H(+) + dTDP + CMP <-> cytidine + dTTP(3-)  (intracellular)
   Genes: CPK_ORF00141

13. dCTP:cytidine 5'-phosphotransferase, EC 2.7.1.48
   2 H(+) + CMP + dCDP <-> cytidine + dCTP(3-)  (intracellular)
   Genes: CPK_ORF00141

14. dUTP:cytidine 5'-phosphotransferase, EC 2.7.1.48
   2 H(+) + CMP + dUDP <-> cytidine + dUTP(3-)  (intracellular)
   Genes: CPK_ORF00141

15. Cytidine-5'-monophosphate phosphohydrolase, EC 3.1.3.1, 3.1.3.2, 3.1.3.5
   H2O + CMP <-> cytidine + phosphate  (intracellular)
   Genes: CPK_ORF00771

16. dUTP:uridine 5'-phosphotransferase, EC 2.7.1.48
   2 H(+) + dUDP + UMP(2-) <-> uridine + dUTP(3-)  (intracellular)
   Genes: CPK_ORF00141

17. dCTP aminohydrolase, EC 3.5.4.13, 3.5.4.14
   H(+) + H2O + dCTP(3-) <-> NH4(+) + dUTP(3-)  (intracellular)
   Genes: CPK_ORF00902

18. dUTP nucleotidohydrolase, EC 3.6.1.19, 3.6.1.23
   H2O + dUTP(3-) <-> H(+) + diphosphate(3-) + dUMP  (intracellular)
   Genes: CPK_ORF00563 or CPK_ORF00180

19. ATP:dUMP phosphotransferase, EC 2.7.4.14, 2.7.4.22, 2.7.4.25, 2.7.4.4, 2.7.4.9, 2.7.4.-
   dUDP + ADP <-> dUMP + ATP  (intracellular)
   Genes: CPK_ORF00781

20. Orotidine-5'-phosphate:diphosphate phospho-alpha-D-ribosyl-transferase, EC 2.4.2.10
   orotate + 5-phosphoribosyl diphosphate <-> diphosphate(3-) + orotidine 5'-phosphate(3-)  (intracellular)
   Genes: CPK_ORF00007

21. UTP:RNA uridylyltransferase, EC 2.7.7.48, 2.7.7.52, 2.7.7.6
   diphosphate(3-) + A 3'-phosphopolynucleotide <-> UTP (3-) + A 3'-phosphopolynucleotide  (intracellular)
   Genes: CPK_ORF00026 or CPK_ORF00590 or CPK_ORF00591

22. polyribonucleotide:phosphate uridylyltransferase, EC 2.7.7.8
   UDP + A 3'-phosphopolynucleotide <-> A 3'-phosphopolynucleotide + phosphate  (intracellular)
   Genes: CPK_ORF00424

23. CTP:RNA cytidylyltransferase (DNA-directed), EC 2.7.7.48, 2.7.7.6
   A 3'-phosphopolynucleotide + CTP(3-) <-> diphosphate(3-) + A 3'-phosphopolynucleotide  (intracellular)
   Genes: CPK_ORF00026 or CPK_ORF00590 or CPK_ORF00591

24. polyribonucleotide:phosphate cytidylyltransferase, EC 2.7.7.8
   CDP + A 3'-phosphopolynucleotide <-> A 3'-phosphopolynucleotide + phosphate  (intracellular)
   Genes: CPK_ORF00424

25. Deoxycytidine triphosphate:DNA deoxynucleotidyltransferase (DNA-directed), EC 2.7.7.7
   diphosphate(3-) + DNA <-> dCTP(3-) + DNA  (intracellular)
   Genes: CPK_ORF00011 or CPK_ORF00055 or CPK_ORF00066 or CPK_ORF00544 or CPK_ORF00779 or CPK_ORF00848 or CPK_ORF00893 or CPK_ORF00919

26. dCTP:uridine 5'-phosphotransferase, EC 2.7.1.48
   2 H(+) + dCDP + UMP(2-) <-> uridine + dCTP(3-)  (intracellular)
   Genes: CPK_ORF00141

27. ATP:dCDP phosphotransferase, EC 2.7.4.6
   H(+) + ATP + dCDP <-> dCTP(3-) + ADP  (intracellular)
   Genes: CPK_ORF00018

28. dATP:uridine 5'-phosphotransferase, EC 2.7.1.48
   H(+) + dADP + UMP(2-) <-> dATP + uridine  (intracellular)
   Genes: CPK_ORF00141

29. dGTP:uridine 5'-phosphotransferase, EC 2.7.1.48
   2 H(+) + dGDP + UMP(2-) <-> uridine + dGTP(3-)  (intracellular)
   Genes: CPK_ORF00141

30. dTTP:uridine 5'-phosphotransferase, EC 2.7.1.48
   2 H(+) + dTDP + UMP(2-) <-> uridine + dTTP(3-)  (intracellular)
   Genes: CPK_ORF00141

31. deoxythymidine triphosphate:DNA deoxynucleotidyltransferase (DNA-directed), EC 2.7.7.7
   diphosphate(3-) + DNA <-> dTTP(3-) + DNA  (intracellular)
   Genes: CPK_ORF00011 or CPK_ORF00055 or CPK_ORF00066 or CPK_ORF00544 or CPK_ORF00779 or CPK_ORF00848 or CPK_ORF00893 or CPK_ORF00919

32. ATP:dTDP phosphotransferase, EC 2.7.4.6
   H(+) + dTDP + ATP <-> dTTP(3-) + ADP  (intracellular)
   Genes: CPK_ORF00018

33. Uridine 5'-monophosphate phosphohydrolase, EC 3.1.3.1, 3.1.3.2, 3.1.3.25, 3.1.3.31, 3.1.3.5, 3.1.4.16
   H2O + UMP(2-) <-> uridine + phosphate  (intracellular)
   Genes: CPK_ORF00771

34. Uridine triphosphate pyrophosphohydrolase, EC 3.1.3.31, 3.1.4.1, 3.6.1.19, 3.6.1.23, 3.6.1.8, 3.6.1.9
   H(+) + diphosphate(3-) + UMP(2-) <-> UTP (3-) + H2O  (intracellular)
   Genes: CPK_ORF00180

35. ATP:UDP phosphotransferase, EC 2.7.4.6
   H(+) + UDP + ATP <-> UTP (3-) + ADP  (intracellular)
   Genes: CPK_ORF00018

36. CTP aminohydrolase, EC 3.5.4.13
   H(+) + H2O + CTP(3-) <-> UTP (3-) + NH4(+)  (intracellular)
   Genes: CPK_ORF00902

37. UTP:ammonia ligase (ADP-forming), EC 6.3.4.2
   2 H(+) + CTP(3-) + ADP + phosphate <-> UTP (3-) + NH4(+) + ATP  (intracellular)
   Genes: CPK_ORF00745

38. UTP:L-glutamine amido-ligase (ADP-forming), EC 6.3.4.2
   2 H(+) + CTP(3-) + ADP + L-glutamate + phosphate <-> UTP (3-) + H2O + ATP + L-glutamine zwitterion  (intracellular)
   Genes: CPK_ORF00745

39. ATP:dUDP phosphotransferase, EC 2.7.4.6
   H(+) + ATP + dUDP <-> dUTP(3-) + ADP  (intracellular)
   Genes: CPK_ORF00018

40. ATP:CDP phosphotransferase, EC 2.7.4.3, 2.7.4.6
   H(+) + CDP + ATP <-> CTP(3-) + ADP  (intracellular)
   Genes: CPK_ORF00018

41. ATP:CMP phosphotransferase, EC 2.7.4.14, 2.7.4.25, 2.7.4.3
   CDP + ADP <-> ATP + CMP  (intracellular)
   Genes: CPK_ORF01085

42. ATP:dTMP phosphotransferase, EC 2.7.4.12, 2.7.4.9
   dTDP + ADP <-> dTMP + ATP  (intracellular)
   Genes: CPK_ORF00781

43. Thymidylate 5'-phosphohydrolase, EC 3.1.3.35, 3.1.3.5
   H2O + dTMP <-> thymidine + phosphate  (intracellular)
   Genes: CPK_ORF00771

44. 2'-Deoxyuridine 5'-diphosphate:oxidized-thioredoxin 2'-oxidoreductase, EC 1.17.4.1
   thioredoxin + UDP <-> thioredoxin disulfide + H2O + dUDP  (intracellular)
   Genes: CPK_ORF00409 or CPK_ORF00410

45. NADPH:oxidized-thioredoxin oxidoreductase, EC 1.6.4.5, 1.8.1.9
   H(+) + thioredoxin disulfide + NADPH <-> thioredoxin + NADP(+)  (intracellular)
   Genes: CPK_ORF00821

46. 2'-Deoxycytidine diphosphate:oxidized-thioredoxin 2'-oxidoreductase, EC 1.17.4.1
   thioredoxin + CDP <-> thioredoxin disulfide + H2O + dCDP  (intracellular)
   Genes: CPK_ORF00409 or CPK_ORF00410

47. ATP:dCMP phosphotransferase, EC 2.7.4.14, 2.7.4.25, 2.7.4.-
   dCDP + ADP <-> dCMP(2-) + ATP  (intracellular)
   Genes: CPK_ORF01085

48. 2'-Deoxycytidine 5'-monophosphate phosphohydrolase, EC 3.1.3.-, 3.1.3.5
   H2O + dCMP(2-) <-> 2'-deoxycytidine + phosphate  (intracellular)
   Genes: CPK_ORF00771

49. dCDP nucleotidohydrolase, EC 3.6.1.12, 3.6.1.15, 3.6.1.19, 3.6.1.6, 3.6.1.9
   H2O + dCDP <-> H(+) + dCMP(2-) + phosphate  (intracellular)
   Genes: CPK_ORF01085

Genes: CPK_ORF00409, CPK_ORF00410, CPK_ORF00102, CPK_ORF01085, CPK_ORF00007, CPK_ORF00424, CPK_ORF00026, CPK_ORF00590, CPK_ORF00591, CPK_ORF00018, CPK_ORF00902, CPK_ORF00745, CPK_ORF00141, CPK_ORF00771, CPK_ORF00821, CPK_ORF00011, CPK_ORF00055, CPK_ORF00066, CPK_ORF00544, CPK_ORF00779, CPK_ORF00848, CPK_ORF00893, CPK_ORF00919, CPK_ORF00563, CPK_ORF00180, CPK_ORF00781

Subsystem: Pyrimidine metabolism